Folate biosynthesis in Lactiplantibacillus plantarum
Subsystem of Lactobacillus plantarum strain L31-1 (Tjmoutinho/Lactobacillus), a genome-scale metabolic model of Lactiplantibacillus plantarum. It holds 10 reactions and 8 genes.
The model file names no subsystems; reactions are grouped by the subsystem or pathway that their identifiers have in BiGG, VMH, KEGG or MetaCyc, so a group may be only a fragment of its pathway.

reaction | equation | compartment | EC | gene rule | PMID
rxn02504_c: 2-amino-4-hydroxy-6-(D-erythro-1,2,3-trihydroxypropyl)-7,8-dihydropteridine glycolaldehyde-lyase | Dihydroneopterin <-> Glycolaldehyde + 6-hydroxymethyl dihydropterin | cytosol | 4.1.2.25 | 1590_._150_._peg_._1864 | -
rxn02503_c: ATP:2-amino-4-hydroxy-6-hydroxymethyl-7,8-dihydropteridine 6'-pyrophosphotransferase | ATP + 6-hydroxymethyl dihydropterin <-> AMP + H+ + 2-Amino-4-hydroxy-6-hydroxymethyl-7-8-dihydropteridinediphosphate | cytosol | 2.7.6.3 | 1590_._150_._peg_._1865 | -
rxn02201_c: 2-amino-4-hydroxy-6-hydroxymethyl-7,8-dihydropteridine-diphosphate:4-aminobenzoate 2-amino-4-hydroxydihydropteridine-6-methenyltransferase | ABEE + 2-Amino-4-hydroxy-6-hydroxymethyl-7-8-dihydropteridinediphosphate -> PPi + H+ + Dihydropteroate | cytosol | 2.5.1.15 | 1590_._150_._peg_._1869 or 1590_._150_._peg_._3031 | -
rxn02200_c: 2-amino-4-hydroxy-6-hydroxymethyl-7,8-dihydropteridine:4-aminobenzoate 2-amino-4-hydroxydihydropteridine-6-methenyltransferase | ABEE + 6-hydroxymethyl dihydropterin <-> H2O + Dihydropteroate | cytosol | 2.5.1.15 | 1590_._150_._peg_._1869 or 1590_._150_._peg_._3031 | -
rxn01603_c: 7,8-dihydropteroate:L-glutamate ligase (ADP-forming) | ATP + L-Glutamate + Dihydropteroate -> ADP + Phosphate + H+ + Dihydrofolate | cytosol | 6.3.2.12, 6.3.2.17 | (1590_._150_._peg_._1867 or 1590_._150_._peg_._2791) and (1590_._150_._peg_._1867 or 1590_._150_._peg_._2791) | -
rxn00302_c: GTP 8,9-hydrolase | H2O + GTP -> Formamidopyrimidine nucleoside triphosphate | cytosol | 3.5.4.16 | 1590_._150_._peg_._1866 or 1590_._150_._peg_._555 | -
rxn03419_c: formamidopyrimidine nucleoside triphosphate amidohydrolase | H2O + Formamidopyrimidine nucleoside triphosphate <-> Formate + H+ + 2,5-Diaminopyrimidine nucleoside triphosphate | cytosol | 3.5.4.16 | 1590_._150_._peg_._1866 or 1590_._150_._peg_._555 | -
rxn03421_c: 2,5-Diaminopyrimidine nucleoside triphosphate mutase | 2,5-Diaminopyrimidine nucleoside triphosphate <-> 2,5-Diamino-6-(5'-triphosphoryl-3',4'-trihydroxy-2'-oxopentyl)- amino-4-oxopyrimidine | cytosol | 3.5.4.16 | 1590_._150_._peg_._1866 or 1590_._150_._peg_._555 | -
rxn03174_c: 2-Amino-4-hydroxy-6-(erythro-1,2,3-trihydroxypropyl) dihydropteridine triphosphate hydrolase | 2,5-Diamino-6-(5'-triphosphoryl-3',4'-trihydroxy-2'-oxopentyl)- amino-4-oxopyrimidine -> H2O + 7,8-Dihydroneopterin 3'-triphosphate | cytosol | 3.5.4.16 | 1590_._150_._peg_._1866 or 1590_._150_._peg_._555 | -
rxn00689_c: Tetrahydrofolate:L-glutamate gamma-ligase (ADP-forming) | ATP + L-Glutamate + Tetrahydrofolate -> ADP + Phosphate + H+ + THF-L-glutamate | cytosol | 6.3.2.17 | (1590_._150_._peg_._1867 or 1590_._150_._peg_._2791) and (1590_._150_._peg_._1867 or 1590_._150_._peg_._2791) | -